One subsystem of Anaerotignum_propionicum_DSM_1682_strain_X2_SEED_model (Waschina/gapseqEval), a genome-scale metabolic model of Anaerotignum propionicum DSM 1682: 3 reactions and 4 genes.
The model file names no subsystems; reactions are grouped by the subsystem or pathway that their identifiers have in BiGG, VMH, KEGG or MetaCyc, so a group may be only a fragment of its pathway.

reaction | equation | compartment | EC | gene rule | PMID
ATP:D-tagatose-6-phosphate 1-phosphotransferase | ATP + D-Tagatose 6-phosphate <-> ADP + H+ + D-Tagatose 1,6-biphosphate | cytosol_0 | 2.7.1.11, 2.7.1.144, 2.7.1.56 | fig|991789.25.peg.1074 or fig|991789.25.peg.2575 | -
D tagatose 1 6 bisphosphate D glyceraldehyde 3 phosphate lyase glycerone phosphate forming | D-Tagatose 1,6-biphosphate <-> Glycerone-phosphate + Glyceraldehyde3-phosphate | cytosol_0 | 4.1.2.40 | fig|991789.25.peg.1073 | -
UTP alpha D galactose 1 phosphate uridylyltransferase | UTP + D-Galactose 1-phosphate <-> PPi + UDP-galactose | cytosol_0 | 2.7.7.10 | fig|991789.25.peg.967 | -

Genes: fig|991789.25.peg.1074, fig|991789.25.peg.2575, fig|991789.25.peg.1073, fig|991789.25.peg.967

Subsystem: Galactose metabolism